EMBL GEMs Lacticigenium naphtae DSM 19658: Tyrosine, Tryptophan, and Phenylalanine Metabolism
Organism: Lacticigenium naphtae DSM 19658
4 reactions and 2 genes.
The model file names no subsystems; reactions are grouped by the subsystem or pathway that their identifiers have in BiGG, VMH, KEGG or MetaCyc, so a group may be only a fragment of its pathway.

reaction | equation | compartment | EC | gene rule | PMID
INDPYRD: Indole 3 pyruvate decarboxylase | H+ + Indolepyruvate <-> CO2 + Indole 3 acetaldehyde | cytosol | 4.1.1.74 | - | -
PHETA1: Phenylalanine transaminase | 2-Oxoglutarate + L-Phenylalanine <-> L-Glutamate + Phenylpyruvate | cytosol | 2.6.1.9 | WP_027108531.1 | -
TYRTA: Tyrosine transaminase | 2-Oxoglutarate + L-Tyrosine <-> 3-(4-Hydroxyphenyl)pyruvate + L-Glutamate | cytosol | 2.6.1.1, 2.6.1.5, 2.6.1.57 | WP_027108531.1 | -
TRPS2: Tryptophan synthase (indole) | Indole + L-Serine -> H2O + L-Tryptophan | cytosol | 4.2.1.20 | WP_027108918.1 | -

Genes: WP_027108531.1, WP_027108918.1